One subsystem of wProt1 (hongzhonglu/digital_cell_course), a genome-scale metabolic model of Saccharomyces cerevisiae S288C: 778 reactions and 41 genes (part 8 of 8).
The model file names no subsystems; reactions are grouped by the subsystem or pathway that their identifiers have in BiGG, VMH, KEGG or MetaCyc, so a group may be only a fragment of its pathway.

- monolysocardiolipin (1-16:1, 2-18:1, 4-18:1) [mitochondrial membrane] + phosphatidylcholine (1-16:1, 2-18:1) [mitochondrial membrane] + 8.23045e-06 prot_Q06510 [cytoplasm] => 1-acylglycerophosphocholine (16:1) [mitochondrial membrane] + cardiolipin (1-16:1, 2-18:1, 3-18:1, 4-18:1) [mitochondrial membrane]. MLCL (1-16:1, 2-18:1, 4-18:1):PC (1-16:1, 2-18:1) acyltransferase, mitochondrial membrane (No1), encoded by TAZ1.
- 1-acylglycerophosphocholine (16:1) [mitochondrial membrane] + cardiolipin (1-18:1, 2-16:1, 3-18:1, 4-18:1) [mitochondrial membrane] + 8.23045e-06 prot_Q06510 [cytoplasm] => monolysocardiolipin (1-18:1, 2-16:1, 4-18:1) [mitochondrial membrane] + phosphatidylcholine (1-16:1, 2-18:1) [mitochondrial membrane]. MLCL (1-18:1, 2-16:1, 4-18:1):PC (1-16:1, 2-18:1) acyltransferase, mitochondrial membrane (reversible) (No1), encoded by TAZ1.
- 1-acylglycerophosphocholine (16:1) [mitochondrial membrane] + cardiolipin (1-16:0, 2-18:1, 3-18:1, 4-18:1) [mitochondrial membrane] + 8.23045e-06 prot_Q06510 [cytoplasm] => monolysocardiolipin (1-16:0, 2-18:1, 4-18:1) [mitochondrial membrane] + phosphatidylcholine (1-16:1, 2-18:1) [mitochondrial membrane]. MLCL (1-16:0, 2-18:1, 4-18:1):PC (1-16:1, 2-18:1) acyltransferase, mitochondrial membrane (reversible) (No1), encoded by TAZ1.
- monolysocardiolipin (1-16:0, 2-18:1, 4-18:1) [mitochondrial membrane] + phosphatidylcholine (1-18:1, 2-18:1) [mitochondrial membrane] + 8.23045e-06 prot_Q06510 [cytoplasm] => 1-acylglycerophosphocholine (18:1) [mitochondrial membrane] + cardiolipin (1-16:0, 2-18:1, 3-18:1, 4-18:1) [mitochondrial membrane]. MLCL (1-16:0, 2-18:1, 4-18:1):PC (1-18:1, 2-18:1) acyltransferase, mitochondrial membrane (No1), encoded by TAZ1.
- 1-acylglycerophosphocholine (18:1) [mitochondrial membrane] + cardiolipin (1-16:1, 2-18:1, 3-18:1, 4-18:1) [mitochondrial membrane] + 8.23045e-06 prot_Q06510 [cytoplasm] => monolysocardiolipin (1-16:1, 2-18:1, 4-18:1) [mitochondrial membrane] + phosphatidylcholine (1-18:1, 2-18:1) [mitochondrial membrane]. MLCL (1-16:1, 2-18:1, 4-18:1):PC (1-18:1, 2-18:1) acyltransferase, mitochondrial membrane (reversible) (No1), encoded by TAZ1.
- monolysocardiolipin (1-16:1, 2-18:1, 4-18:1) [mitochondrial membrane] + phosphatidylcholine (1-18:1, 2-18:1) [mitochondrial membrane] + 8.23045e-06 prot_Q06510 [cytoplasm] => 1-acylglycerophosphocholine (18:1) [mitochondrial membrane] + cardiolipin (1-16:1, 2-18:1, 3-18:1, 4-18:1) [mitochondrial membrane]. MLCL (1-16:1, 2-18:1, 4-18:1):PC (1-18:1, 2-18:1) acyltransferase, mitochondrial membrane (No1), encoded by TAZ1.
- 1-acylglycerophosphocholine (16:0) [mitochondrial membrane] + cardiolipin (1-16:1, 2-18:1, 3-18:1, 4-18:1) [mitochondrial membrane] + 8.23045e-06 prot_Q06510 [cytoplasm] => monolysocardiolipin (1-16:1, 2-18:1, 4-18:1) [mitochondrial membrane] + phosphatidylcholine (1-16:0, 2-18:1) [mitochondrial membrane]. MLCL (1-16:1, 2-18:1, 4-18:1):PC (1-16:0, 2-18:1) acyltransferase, mitochondrial membrane (reversible) (No1), encoded by TAZ1.
- 1-acylglycerophosphocholine (16:1) [mitochondrial membrane] + cardiolipin (1-16:1, 2-18:1, 3-18:1, 4-18:1) [mitochondrial membrane] + 8.23045e-06 prot_Q06510 [cytoplasm] => monolysocardiolipin (1-16:1, 2-18:1, 4-18:1) [mitochondrial membrane] + phosphatidylcholine (1-16:1, 2-18:1) [mitochondrial membrane]. MLCL (1-16:1, 2-18:1, 4-18:1):PC (1-16:1, 2-18:1) acyltransferase, mitochondrial membrane (reversible) (No1), encoded by TAZ1.
- 1-acylglycerophosphocholine (18:0) [mitochondrial membrane] + cardiolipin (1-16:1, 2-18:1, 3-18:1, 4-18:1) [mitochondrial membrane] + 8.23045e-06 prot_Q06510 [cytoplasm] => monolysocardiolipin (1-16:1, 2-18:1, 4-18:1) [mitochondrial membrane] + phosphatidylcholine (1-18:0, 2-18:1) [mitochondrial membrane]. MLCL (1-16:1, 2-18:1, 4-18:1):PC (1-18:0, 2-18:1) acyltransferase, mitochondrial membrane (reversible) (No1), encoded by TAZ1.
- 1-acylglycerophosphocholine (18:0) [mitochondrial membrane] + cardiolipin (1-16:0, 2-18:1, 3-18:1, 4-18:1) [mitochondrial membrane] + 8.23045e-06 prot_Q06510 [cytoplasm] => monolysocardiolipin (1-16:0, 2-18:1, 4-18:1) [mitochondrial membrane] + phosphatidylcholine (1-18:0, 2-18:1) [mitochondrial membrane]. MLCL (1-16:0, 2-18:1, 4-18:1):PC (1-18:0, 2-18:1) acyltransferase, mitochondrial membrane (reversible) (No1), encoded by TAZ1.
- H2O [mitochondrial membrane] + cardiolipin (1-16:0, 2-16:1, 3-16:0, 4-16:1) [mitochondrial membrane] + 1.72533e-06 prot_P53264 [cytoplasm] => H+ [mitochondrial membrane] + palmitate [mitochondrial membrane] + monolysocardiolipin (1-16:0, 2-16:1, 4-16:1) [mitochondrial membrane]. CL (1-16:0, 2-16:1, 3-16:0, 4-16:1) phospholipase (3-position), mitochondrial membrane (No1), encoded by CLD1.
- CDP-diacylglycerol (1-16:1, 2-16:1) [mitochondrial membrane] + phosphatidylglycerol (1-16:0, 2-16:1) [mitochondrial membrane] + 0.135369 prot_Q07560 [cytoplasm] => H+ [mitochondrial membrane] + CMP [mitochondrial membrane] + cardiolipin (1-16:1, 2-16:1, 3-16:0, 4-16:1) [mitochondrial membrane]. CL synthase (1-16:1, 2-16:1, 3-16:0, 4-16:1), mitochondrial membrane (No1), encoded by CRD1.
- CDP-diacylglycerol (1-18:0, 2-16:1) [mitochondrial membrane] + phosphatidylglycerol (1-16:0, 2-16:1) [mitochondrial membrane] + 0.135369 prot_Q07560 [cytoplasm] => H+ [mitochondrial membrane] + CMP [mitochondrial membrane] + cardiolipin (1-18:0, 2-16:1, 3-16:0, 4-16:1) [mitochondrial membrane]. CL synthase (1-18:0, 2-16:1, 3-16:0, 4-16:1), mitochondrial membrane (No1), encoded by CRD1.
- H2O [mitochondrial membrane] + cardiolipin (1-18:0, 2-16:1, 3-16:0, 4-16:1) [mitochondrial membrane] + 1.72533e-06 prot_P53264 [cytoplasm] => H+ [mitochondrial membrane] + monolysocardiolipin (2-16:1, 3-16:0, 4-16:1) [mitochondrial membrane] + stearate [mitochondrial membrane]. CL (1-18:0, 2-16:1, 3-16:0, 4-16:1) phospholipase (1-position), mitochondrial membrane (No1), encoded by CLD1.
- H2O [mitochondrial membrane] + cardiolipin (1-18:0, 2-16:1, 3-16:0, 4-16:1) [mitochondrial membrane] + 1.72533e-06 prot_P53264 [cytoplasm] => H+ [mitochondrial membrane] + palmitate [mitochondrial membrane] + monolysocardiolipin (1-18:0, 2-16:1, 4-16:1) [mitochondrial membrane]. CL (1-18:0, 2-16:1, 3-16:0, 4-16:1) phospholipase (3-position), mitochondrial membrane (No1), encoded by CLD1.
- CDP-diacylglycerol (1-18:1, 2-16:1) [mitochondrial membrane] + phosphatidylglycerol (1-16:0, 2-16:1) [mitochondrial membrane] + 0.135369 prot_Q07560 [cytoplasm] => H+ [mitochondrial membrane] + CMP [mitochondrial membrane] + cardiolipin (1-18:1, 2-16:1, 3-16:0, 4-16:1) [mitochondrial membrane]. CL synthase (1-18:1, 2-16:1, 3-16:0, 4-16:1), mitochondrial membrane (No1), encoded by CRD1.
- CDP-diacylglycerol (1-16:0, 2-18:1) [mitochondrial membrane] + phosphatidylglycerol (1-16:0, 2-16:1) [mitochondrial membrane] + 0.135369 prot_Q07560 [cytoplasm] => H+ [mitochondrial membrane] + CMP [mitochondrial membrane] + cardiolipin (1-16:0, 2-18:1, 3-16:0, 4-16:1) [mitochondrial membrane]. CL synthase (1-16:0, 2-18:1, 3-16:0, 4-16:1), mitochondrial membrane (No1), encoded by CRD1.
- H2O [mitochondrial membrane] + cardiolipin (1-16:0, 2-18:1, 3-16:0, 4-16:1) [mitochondrial membrane] + 1.72533e-06 prot_P53264 [cytoplasm] => H+ [mitochondrial membrane] + palmitate [mitochondrial membrane] + monolysocardiolipin (2-18:1, 3-16:0, 4-16:1) [mitochondrial membrane]. CL (1-16:0, 2-18:1, 3-16:0, 4-16:1) phospholipase (1-position), mitochondrial membrane (No1), encoded by CLD1.
- H2O [mitochondrial membrane] + cardiolipin (1-16:0, 2-18:1, 3-16:0, 4-16:1) [mitochondrial membrane] + 1.72533e-06 prot_P53264 [cytoplasm] => H+ [mitochondrial membrane] + palmitate [mitochondrial membrane] + monolysocardiolipin (1-16:0, 2-18:1, 4-16:1) [mitochondrial membrane]. CL (1-16:0, 2-18:1, 3-16:0, 4-16:1) phospholipase (3-position), mitochondrial membrane (No1), encoded by CLD1.
- CDP-diacylglycerol (1-16:1, 2-18:1) [mitochondrial membrane] + phosphatidylglycerol (1-16:0, 2-16:1) [mitochondrial membrane] + 0.135369 prot_Q07560 [cytoplasm] => H+ [mitochondrial membrane] + CMP [mitochondrial membrane] + cardiolipin (1-16:1, 2-18:1, 3-16:0, 4-16:1) [mitochondrial membrane]. CL synthase (1-16:1, 2-18:1, 3-16:0, 4-16:1), mitochondrial membrane (No1), encoded by CRD1.
- H2O [mitochondrial membrane] + phosphatidylglycerol (1-16:0, 2-16:1) [mitochondrial membrane] + 1.32275e-05 prot_Q08959 [cytoplasm] => H+ [mitochondrial membrane] + glycerol 3-phosphate [mitochondrial membrane] + diglyceride (1-16:0, 2-16:1) [mitochondrial membrane]. PG phospholipase C (1-16:0, 2-16:1), mitochondrial membrane (No1), encoded by PGC1.
- CDP-diacylglycerol (1-16:1, 2-16:1) [mitochondrial membrane] + glycerol 3-phosphate [mitochondrial membrane] + 0.000118708 prot_P25578 [cytoplasm] => H+ [mitochondrial membrane] + CMP [mitochondrial membrane] + 3-(3-sn-phosphatidyl)-sn-glycerol 1-phosphate (1-16:1, 2-16:1) [mitochondrial membrane]. phosphatidylglycerolphosphate synthase (1-16:1, 2-16:1), mitochondrial membrane (No1), encoded by PGS1.
- 3-(3-sn-phosphatidyl)-sn-glycerol 1-phosphate (1-16:1, 2-16:1) [mitochondrial membrane] + H2O [mitochondrial membrane] + 1.15741e-05 prot_P38812 [cytoplasm] => phosphate [mitochondrial membrane] + phosphatidylglycerol (1-16:1, 2-16:1) [mitochondrial membrane]. PGP phosphatase (1-16:1, 2-16:1), mitochondrial membrane (No1), encoded by GEP4.
- CDP-diacylglycerol (1-16:0, 2-16:1) [mitochondrial membrane] + phosphatidylglycerol (1-16:1, 2-16:1) [mitochondrial membrane] + 0.135369 prot_Q07560 [cytoplasm] => H+ [mitochondrial membrane] + CMP [mitochondrial membrane] + cardiolipin (1-16:0, 2-16:1, 3-16:1, 4-16:1) [mitochondrial membrane]. CL synthase (1-16:0, 2-16:1, 3-16:1, 4-16:1), mitochondrial membrane (No1), encoded by CRD1.
- CDP-diacylglycerol (1-16:1, 2-16:1) [mitochondrial membrane] + phosphatidylglycerol (1-16:1, 2-16:1) [mitochondrial membrane] + 0.135369 prot_Q07560 [cytoplasm] => H+ [mitochondrial membrane] + CMP [mitochondrial membrane] + cardiolipin (1-16:1, 2-16:1, 3-16:1, 4-16:1) [mitochondrial membrane]. CL synthase (1-16:1, 2-16:1, 3-16:1, 4-16:1), mitochondrial membrane (No1), encoded by CRD1.
- CDP-diacylglycerol (1-18:0, 2-16:1) [mitochondrial membrane] + phosphatidylglycerol (1-16:1, 2-16:1) [mitochondrial membrane] + 0.135369 prot_Q07560 [cytoplasm] => H+ [mitochondrial membrane] + CMP [mitochondrial membrane] + cardiolipin (1-18:0, 2-16:1, 3-16:1, 4-16:1) [mitochondrial membrane]. CL synthase (1-18:0, 2-16:1, 3-16:1, 4-16:1), mitochondrial membrane (No1), encoded by CRD1.
- CDP-diacylglycerol (1-18:1, 2-16:1) [mitochondrial membrane] + phosphatidylglycerol (1-16:1, 2-16:1) [mitochondrial membrane] + 0.135369 prot_Q07560 [cytoplasm] => H+ [mitochondrial membrane] + CMP [mitochondrial membrane] + cardiolipin (1-18:1, 2-16:1, 3-16:1, 4-16:1) [mitochondrial membrane]. CL synthase (1-18:1, 2-16:1, 3-16:1, 4-16:1), mitochondrial membrane (No1), encoded by CRD1.
- CDP-diacylglycerol (1-16:0, 2-18:1) [mitochondrial membrane] + phosphatidylglycerol (1-16:1, 2-16:1) [mitochondrial membrane] + 0.135369 prot_Q07560 [cytoplasm] => H+ [mitochondrial membrane] + CMP [mitochondrial membrane] + cardiolipin (1-16:0, 2-18:1, 3-16:1, 4-16:1) [mitochondrial membrane]. CL synthase (1-16:0, 2-18:1, 3-16:1, 4-16:1), mitochondrial membrane (No1), encoded by CRD1.
- CDP-diacylglycerol (1-16:1, 2-18:1) [mitochondrial membrane] + phosphatidylglycerol (1-16:1, 2-16:1) [mitochondrial membrane] + 0.135369 prot_Q07560 [cytoplasm] => H+ [mitochondrial membrane] + CMP [mitochondrial membrane] + cardiolipin (1-16:1, 2-18:1, 3-16:1, 4-16:1) [mitochondrial membrane]. CL synthase (1-16:1, 2-18:1, 3-16:1, 4-16:1), mitochondrial membrane (No1), encoded by CRD1.
- H2O [mitochondrial membrane] + phosphatidylglycerol (1-16:1, 2-16:1) [mitochondrial membrane] + 1.32275e-05 prot_Q08959 [cytoplasm] => H+ [mitochondrial membrane] + glycerol 3-phosphate [mitochondrial membrane] + diglyceride (1-16:1, 2-16:1) [mitochondrial membrane]. PG phospholipase C (1-16:1, 2-16:1), mitochondrial membrane (No1), encoded by PGC1.
- CDP-diacylglycerol (1-18:0, 2-16:1) [mitochondrial membrane] + glycerol 3-phosphate [mitochondrial membrane] + 0.000118708 prot_P25578 [cytoplasm] => H+ [mitochondrial membrane] + CMP [mitochondrial membrane] + 3-(3-sn-phosphatidyl)-sn-glycerol 1-phosphate (1-18:0, 2-16:1) [mitochondrial membrane]. phosphatidylglycerolphosphate synthase (1-18:0, 2-16:1), mitochondrial membrane (No1), encoded by PGS1.
- 3-(3-sn-phosphatidyl)-sn-glycerol 1-phosphate (1-18:0, 2-16:1) [mitochondrial membrane] + H2O [mitochondrial membrane] + 1.15741e-05 prot_P38812 [cytoplasm] => phosphate [mitochondrial membrane] + phosphatidylglycerol (1-18:0, 2-16:1) [mitochondrial membrane]. PGP phosphatase (1-18:0, 2-16:1), mitochondrial membrane (No1), encoded by GEP4.
- CDP-diacylglycerol (1-16:0, 2-16:1) [mitochondrial membrane] + phosphatidylglycerol (1-18:0, 2-16:1) [mitochondrial membrane] + 0.135369 prot_Q07560 [cytoplasm] => H+ [mitochondrial membrane] + CMP [mitochondrial membrane] + cardiolipin (1-16:0, 2-16:1, 3-18:0, 4-16:1) [mitochondrial membrane]. CL synthase (1-16:0, 2-16:1, 3-18:0, 4-16:1), mitochondrial membrane (No1), encoded by CRD1.
- H2O [mitochondrial membrane] + cardiolipin (1-16:0, 2-16:1, 3-18:0, 4-16:1) [mitochondrial membrane] + 1.72533e-06 prot_P53264 [cytoplasm] => H+ [mitochondrial membrane] + palmitate [mitochondrial membrane] + monolysocardiolipin (2-16:1, 3-18:0, 4-16:1) [mitochondrial membrane]. CL (1-16:0, 2-16:1, 3-18:0, 4-16:1) phospholipase (1-position), mitochondrial membrane (No1), encoded by CLD1.
- H2O [mitochondrial membrane] + cardiolipin (1-16:0, 2-16:1, 3-18:0, 4-16:1) [mitochondrial membrane] + 1.72533e-06 prot_P53264 [cytoplasm] => H+ [mitochondrial membrane] + stearate [mitochondrial membrane] + monolysocardiolipin (1-16:0, 2-16:1, 4-16:1) [mitochondrial membrane]. CL (1-16:0, 2-16:1, 3-18:0, 4-16:1) phospholipase (3-position), mitochondrial membrane (No1), encoded by CLD1.
- CDP-diacylglycerol (1-16:1, 2-16:1) [mitochondrial membrane] + phosphatidylglycerol (1-18:0, 2-16:1) [mitochondrial membrane] + 0.135369 prot_Q07560 [cytoplasm] => H+ [mitochondrial membrane] + CMP [mitochondrial membrane] + cardiolipin (1-16:1, 2-16:1, 3-18:0, 4-16:1) [mitochondrial membrane]. CL synthase (1-16:1, 2-16:1, 3-18:0, 4-16:1), mitochondrial membrane (No1), encoded by CRD1.
- CDP-diacylglycerol (1-18:0, 2-16:1) [mitochondrial membrane] + phosphatidylglycerol (1-18:0, 2-16:1) [mitochondrial membrane] + 0.135369 prot_Q07560 [cytoplasm] => H+ [mitochondrial membrane] + CMP [mitochondrial membrane] + cardiolipin (1-18:0, 2-16:1, 3-18:0, 4-16:1) [mitochondrial membrane]. CL synthase (1-18:0, 2-16:1, 3-18:0, 4-16:1), mitochondrial membrane (No1), encoded by CRD1.
- H2O [mitochondrial membrane] + cardiolipin (1-18:0, 2-16:1, 3-18:0, 4-16:1) [mitochondrial membrane] + 1.72533e-06 prot_P53264 [cytoplasm] => H+ [mitochondrial membrane] + monolysocardiolipin (2-16:1, 3-18:0, 4-16:1) [mitochondrial membrane] + stearate [mitochondrial membrane]. CL (1-18:0, 2-16:1, 3-18:0, 4-16:1) phospholipase (1-position), mitochondrial membrane (No1), encoded by CLD1.
- H2O [mitochondrial membrane] + cardiolipin (1-18:0, 2-16:1, 3-18:0, 4-16:1) [mitochondrial membrane] + 1.72533e-06 prot_P53264 [cytoplasm] => H+ [mitochondrial membrane] + stearate [mitochondrial membrane] + monolysocardiolipin (1-18:0, 2-16:1, 4-16:1) [mitochondrial membrane]. CL (1-18:0, 2-16:1, 3-18:0, 4-16:1) phospholipase (3-position), mitochondrial membrane (No1), encoded by CLD1.
- CDP-diacylglycerol (1-18:1, 2-16:1) [mitochondrial membrane] + phosphatidylglycerol (1-18:0, 2-16:1) [mitochondrial membrane] + 0.135369 prot_Q07560 [cytoplasm] => H+ [mitochondrial membrane] + CMP [mitochondrial membrane] + cardiolipin (1-18:1, 2-16:1, 3-18:0, 4-16:1) [mitochondrial membrane]. CL synthase (1-18:1, 2-16:1, 3-18:0, 4-16:1), mitochondrial membrane (No1), encoded by CRD1.
- CDP-diacylglycerol (1-16:0, 2-18:1) [mitochondrial membrane] + phosphatidylglycerol (1-18:0, 2-16:1) [mitochondrial membrane] + 0.135369 prot_Q07560 [cytoplasm] => H+ [mitochondrial membrane] + CMP [mitochondrial membrane] + cardiolipin (1-16:0, 2-18:1, 3-18:0, 4-16:1) [mitochondrial membrane]. CL synthase (1-16:0, 2-18:1, 3-18:0, 4-16:1), mitochondrial membrane (No1), encoded by CRD1.
- H2O [mitochondrial membrane] + cardiolipin (1-16:0, 2-18:1, 3-18:0, 4-16:1) [mitochondrial membrane] + 1.72533e-06 prot_P53264 [cytoplasm] => H+ [mitochondrial membrane] + palmitate [mitochondrial membrane] + monolysocardiolipin (2-18:1, 3-18:0, 4-16:1) [mitochondrial membrane]. CL (1-16:0, 2-18:1, 3-18:0, 4-16:1) phospholipase (1-position), mitochondrial membrane (No1), encoded by CLD1.
- H2O [mitochondrial membrane] + cardiolipin (1-16:0, 2-18:1, 3-18:0, 4-16:1) [mitochondrial membrane] + 1.72533e-06 prot_P53264 [cytoplasm] => H+ [mitochondrial membrane] + stearate [mitochondrial membrane] + monolysocardiolipin (1-16:0, 2-18:1, 4-16:1) [mitochondrial membrane]. CL (1-16:0, 2-18:1, 3-18:0, 4-16:1) phospholipase (3-position), mitochondrial membrane (No1), encoded by CLD1.
- CDP-diacylglycerol (1-16:1, 2-18:1) [mitochondrial membrane] + phosphatidylglycerol (1-18:0, 2-16:1) [mitochondrial membrane] + 0.135369 prot_Q07560 [cytoplasm] => H+ [mitochondrial membrane] + CMP [mitochondrial membrane] + cardiolipin (1-16:1, 2-18:1, 3-18:0, 4-16:1) [mitochondrial membrane]. CL synthase (1-16:1, 2-18:1, 3-18:0, 4-16:1), mitochondrial membrane (No1), encoded by CRD1.
- H2O [mitochondrial membrane] + phosphatidylglycerol (1-18:0, 2-16:1) [mitochondrial membrane] + 1.32275e-05 prot_Q08959 [cytoplasm] => H+ [mitochondrial membrane] + glycerol 3-phosphate [mitochondrial membrane] + diglyceride (1-18:0, 2-16:1) [mitochondrial membrane]. PG phospholipase C (1-18:0, 2-16:1), mitochondrial membrane (No1), encoded by PGC1.
- CDP-diacylglycerol (1-18:1, 2-16:1) [mitochondrial membrane] + glycerol 3-phosphate [mitochondrial membrane] + 0.000118708 prot_P25578 [cytoplasm] => H+ [mitochondrial membrane] + CMP [mitochondrial membrane] + 3-(3-sn-phosphatidyl)-sn-glycerol 1-phosphate (1-18:1, 2-16:1) [mitochondrial membrane]. phosphatidylglycerolphosphate synthase (1-18:1, 2-16:1), mitochondrial membrane (No1), encoded by PGS1.
- 3-(3-sn-phosphatidyl)-sn-glycerol 1-phosphate (1-18:1, 2-16:1) [mitochondrial membrane] + H2O [mitochondrial membrane] + 1.15741e-05 prot_P38812 [cytoplasm] => phosphate [mitochondrial membrane] + phosphatidylglycerol (1-18:1, 2-16:1) [mitochondrial membrane]. PGP phosphatase (1-18:1, 2-16:1), mitochondrial membrane (No1), encoded by GEP4.
- CDP-diacylglycerol (1-16:0, 2-16:1) [mitochondrial membrane] + phosphatidylglycerol (1-18:1, 2-16:1) [mitochondrial membrane] + 0.135369 prot_Q07560 [cytoplasm] => H+ [mitochondrial membrane] + CMP [mitochondrial membrane] + cardiolipin (1-16:0, 2-16:1, 3-18:1, 4-16:1) [mitochondrial membrane]. CL synthase (1-16:0, 2-16:1, 3-18:1, 4-16:1), mitochondrial membrane (No1), encoded by CRD1.
- CDP-diacylglycerol (1-16:1, 2-16:1) [mitochondrial membrane] + phosphatidylglycerol (1-18:1, 2-16:1) [mitochondrial membrane] + 0.135369 prot_Q07560 [cytoplasm] => H+ [mitochondrial membrane] + CMP [mitochondrial membrane] + cardiolipin (1-16:1, 2-16:1, 3-18:1, 4-16:1) [mitochondrial membrane]. CL synthase (1-16:1, 2-16:1, 3-18:1, 4-16:1), mitochondrial membrane (No1), encoded by CRD1.
- CDP-diacylglycerol (1-18:0, 2-16:1) [mitochondrial membrane] + phosphatidylglycerol (1-18:1, 2-16:1) [mitochondrial membrane] + 0.135369 prot_Q07560 [cytoplasm] => H+ [mitochondrial membrane] + CMP [mitochondrial membrane] + cardiolipin (1-18:0, 2-16:1, 3-18:1, 4-16:1) [mitochondrial membrane]. CL synthase (1-18:0, 2-16:1, 3-18:1, 4-16:1), mitochondrial membrane (No1), encoded by CRD1.
- CDP-diacylglycerol (1-18:1, 2-16:1) [mitochondrial membrane] + phosphatidylglycerol (1-18:1, 2-16:1) [mitochondrial membrane] + 0.135369 prot_Q07560 [cytoplasm] => H+ [mitochondrial membrane] + CMP [mitochondrial membrane] + cardiolipin (1-18:1, 2-16:1, 3-18:1, 4-16:1) [mitochondrial membrane]. CL synthase (1-18:1, 2-16:1, 3-18:1, 4-16:1), mitochondrial membrane (No1), encoded by CRD1.
- CDP-diacylglycerol (1-16:0, 2-18:1) [mitochondrial membrane] + phosphatidylglycerol (1-18:1, 2-16:1) [mitochondrial membrane] + 0.135369 prot_Q07560 [cytoplasm] => H+ [mitochondrial membrane] + CMP [mitochondrial membrane] + cardiolipin (1-16:0, 2-18:1, 3-18:1, 4-16:1) [mitochondrial membrane]. CL synthase (1-16:0, 2-18:1, 3-18:1, 4-16:1), mitochondrial membrane (No1), encoded by CRD1.
- CDP-diacylglycerol (1-16:1, 2-18:1) [mitochondrial membrane] + phosphatidylglycerol (1-18:1, 2-16:1) [mitochondrial membrane] + 0.135369 prot_Q07560 [cytoplasm] => H+ [mitochondrial membrane] + CMP [mitochondrial membrane] + cardiolipin (1-16:1, 2-18:1, 3-18:1, 4-16:1) [mitochondrial membrane]. CL synthase (1-16:1, 2-18:1, 3-18:1, 4-16:1), mitochondrial membrane (No1), encoded by CRD1.
- H2O [mitochondrial membrane] + phosphatidylglycerol (1-18:1, 2-16:1) [mitochondrial membrane] + 1.32275e-05 prot_Q08959 [cytoplasm] => H+ [mitochondrial membrane] + glycerol 3-phosphate [mitochondrial membrane] + diglyceride (1-18:1, 2-16:1) [mitochondrial membrane]. PG phospholipase C (1-18:1, 2-16:1), mitochondrial membrane (No1), encoded by PGC1.
- CDP-diacylglycerol (1-16:0, 2-18:1) [mitochondrial membrane] + glycerol 3-phosphate [mitochondrial membrane] + 0.000118708 prot_P25578 [cytoplasm] => H+ [mitochondrial membrane] + CMP [mitochondrial membrane] + 3-(3-sn-phosphatidyl)-sn-glycerol 1-phosphate (1-16:0, 2-18:1) [mitochondrial membrane]. phosphatidylglycerolphosphate synthase (1-16:0, 2-18:1), mitochondrial membrane (No1), encoded by PGS1.
- 3-(3-sn-phosphatidyl)-sn-glycerol 1-phosphate (1-16:0, 2-18:1) [mitochondrial membrane] + H2O [mitochondrial membrane] + 1.15741e-05 prot_P38812 [cytoplasm] => phosphate [mitochondrial membrane] + phosphatidylglycerol (1-16:0, 2-18:1) [mitochondrial membrane]. PGP phosphatase (1-16:0, 2-18:1), mitochondrial membrane (No1), encoded by GEP4.
- CDP-diacylglycerol (1-16:0, 2-16:1) [mitochondrial membrane] + phosphatidylglycerol (1-16:0, 2-18:1) [mitochondrial membrane] + 0.135369 prot_Q07560 [cytoplasm] => H+ [mitochondrial membrane] + CMP [mitochondrial membrane] + cardiolipin (1-16:0, 2-16:1, 3-16:0, 4-18:1) [mitochondrial membrane]. CL synthase (1-16:0, 2-16:1, 3-16:0, 4-18:1), mitochondrial membrane (No1), encoded by CRD1.
- H2O [mitochondrial membrane] + cardiolipin (1-16:0, 2-16:1, 3-16:0, 4-18:1) [mitochondrial membrane] + 1.72533e-06 prot_P53264 [cytoplasm] => H+ [mitochondrial membrane] + palmitate [mitochondrial membrane] + monolysocardiolipin (2-16:1, 3-16:0, 4-18:1) [mitochondrial membrane]. CL (1-16:0, 2-16:1, 3-16:0, 4-18:1) phospholipase (1-position), mitochondrial membrane (No1), encoded by CLD1.
- H2O [mitochondrial membrane] + cardiolipin (1-16:0, 2-16:1, 3-16:0, 4-18:1) [mitochondrial membrane] + 1.72533e-06 prot_P53264 [cytoplasm] => H+ [mitochondrial membrane] + palmitate [mitochondrial membrane] + monolysocardiolipin (1-16:0, 2-16:1, 4-18:1) [mitochondrial membrane]. CL (1-16:0, 2-16:1, 3-16:0, 4-18:1) phospholipase (3-position), mitochondrial membrane (No1), encoded by CLD1.
- CDP-diacylglycerol (1-16:1, 2-16:1) [mitochondrial membrane] + phosphatidylglycerol (1-16:0, 2-18:1) [mitochondrial membrane] + 0.135369 prot_Q07560 [cytoplasm] => H+ [mitochondrial membrane] + CMP [mitochondrial membrane] + cardiolipin (1-16:1, 2-16:1, 3-16:0, 4-18:1) [mitochondrial membrane]. CL synthase (1-16:1, 2-16:1, 3-16:0, 4-18:1), mitochondrial membrane (No1), encoded by CRD1.
- CDP-diacylglycerol (1-18:0, 2-16:1) [mitochondrial membrane] + phosphatidylglycerol (1-16:0, 2-18:1) [mitochondrial membrane] + 0.135369 prot_Q07560 [cytoplasm] => H+ [mitochondrial membrane] + CMP [mitochondrial membrane] + cardiolipin (1-18:0, 2-16:1, 3-16:0, 4-18:1) [mitochondrial membrane]. CL synthase (1-18:0, 2-16:1, 3-16:0, 4-18:1), mitochondrial membrane (No1), encoded by CRD1.
- H2O [mitochondrial membrane] + cardiolipin (1-18:0, 2-16:1, 3-16:0, 4-18:1) [mitochondrial membrane] + 1.72533e-06 prot_P53264 [cytoplasm] => H+ [mitochondrial membrane] + monolysocardiolipin (2-16:1, 3-16:0, 4-18:1) [mitochondrial membrane] + stearate [mitochondrial membrane]. CL (1-18:0, 2-16:1, 3-16:0, 4-18:1) phospholipase (1-position), mitochondrial membrane (No1), encoded by CLD1.
- H2O [mitochondrial membrane] + cardiolipin (1-18:0, 2-16:1, 3-16:0, 4-18:1) [mitochondrial membrane] + 1.72533e-06 prot_P53264 [cytoplasm] => H+ [mitochondrial membrane] + palmitate [mitochondrial membrane] + monolysocardiolipin (1-18:0, 2-16:1, 4-18:1) [mitochondrial membrane]. CL (1-18:0, 2-16:1, 3-16:0, 4-18:1) phospholipase (3-position), mitochondrial membrane (No1), encoded by CLD1.
- CDP-diacylglycerol (1-18:1, 2-16:1) [mitochondrial membrane] + phosphatidylglycerol (1-16:0, 2-18:1) [mitochondrial membrane] + 0.135369 prot_Q07560 [cytoplasm] => H+ [mitochondrial membrane] + CMP [mitochondrial membrane] + cardiolipin (1-18:1, 2-16:1, 3-16:0, 4-18:1) [mitochondrial membrane]. CL synthase (1-18:1, 2-16:1, 3-16:0, 4-18:1), mitochondrial membrane (No1), encoded by CRD1.
- CDP-diacylglycerol (1-16:0, 2-18:1) [mitochondrial membrane] + phosphatidylglycerol (1-16:0, 2-18:1) [mitochondrial membrane] + 0.135369 prot_Q07560 [cytoplasm] => H+ [mitochondrial membrane] + CMP [mitochondrial membrane] + cardiolipin (1-16:0, 2-18:1, 3-16:0, 4-18:1) [mitochondrial membrane]. CL synthase (1-16:0, 2-18:1, 3-16:0, 4-18:1), mitochondrial membrane (No1), encoded by CRD1.
- H2O [mitochondrial membrane] + cardiolipin (1-16:0, 2-18:1, 3-16:0, 4-18:1) [mitochondrial membrane] + 1.72533e-06 prot_P53264 [cytoplasm] => H+ [mitochondrial membrane] + palmitate [mitochondrial membrane] + monolysocardiolipin (2-18:1, 3-16:0, 4-18:1) [mitochondrial membrane]. CL (1-16:0, 2-18:1, 3-16:0, 4-18:1) phospholipase (1-position), mitochondrial membrane (No1), encoded by CLD1.
- H2O [mitochondrial membrane] + cardiolipin (1-16:0, 2-18:1, 3-16:0, 4-18:1) [mitochondrial membrane] + 1.72533e-06 prot_P53264 [cytoplasm] => H+ [mitochondrial membrane] + palmitate [mitochondrial membrane] + monolysocardiolipin (1-16:0, 2-18:1, 4-18:1) [mitochondrial membrane]. CL (1-16:0, 2-18:1, 3-16:0, 4-18:1) phospholipase (3-position), mitochondrial membrane (No1), encoded by CLD1.
- CDP-diacylglycerol (1-16:1, 2-18:1) [mitochondrial membrane] + phosphatidylglycerol (1-16:0, 2-18:1) [mitochondrial membrane] + 0.135369 prot_Q07560 [cytoplasm] => H+ [mitochondrial membrane] + CMP [mitochondrial membrane] + cardiolipin (1-16:1, 2-18:1, 3-16:0, 4-18:1) [mitochondrial membrane]. CL synthase (1-16:1, 2-18:1, 3-16:0, 4-18:1), mitochondrial membrane (No1), encoded by CRD1.
- H2O [mitochondrial membrane] + phosphatidylglycerol (1-16:0, 2-18:1) [mitochondrial membrane] + 1.32275e-05 prot_Q08959 [cytoplasm] => H+ [mitochondrial membrane] + glycerol 3-phosphate [mitochondrial membrane] + diglyceride (1-16:0, 2-18:1) [mitochondrial membrane]. PG phospholipase C (1-16:0, 2-18:1), mitochondrial membrane (No1), encoded by PGC1.
- CDP-diacylglycerol (1-16:1, 2-18:1) [mitochondrial membrane] + glycerol 3-phosphate [mitochondrial membrane] + 0.000118708 prot_P25578 [cytoplasm] => H+ [mitochondrial membrane] + CMP [mitochondrial membrane] + 3-(3-sn-phosphatidyl)-sn-glycerol 1-phosphate (1-16:1, 2-18:1) [mitochondrial membrane]. phosphatidylglycerolphosphate synthase (1-16:1, 2-18:1), mitochondrial membrane (No1), encoded by PGS1.
- 3-(3-sn-phosphatidyl)-sn-glycerol 1-phosphate (1-16:1, 2-18:1) [mitochondrial membrane] + H2O [mitochondrial membrane] + 1.15741e-05 prot_P38812 [cytoplasm] => phosphate [mitochondrial membrane] + phosphatidylglycerol (1-16:1, 2-18:1) [mitochondrial membrane]. PGP phosphatase (1-16:1, 2-18:1), mitochondrial membrane (No1), encoded by GEP4.
- CDP-diacylglycerol (1-16:0, 2-16:1) [mitochondrial membrane] + phosphatidylglycerol (1-16:1, 2-18:1) [mitochondrial membrane] + 0.135369 prot_Q07560 [cytoplasm] => H+ [mitochondrial membrane] + CMP [mitochondrial membrane] + cardiolipin (1-16:0, 2-16:1, 3-16:1, 4-18:1) [mitochondrial membrane]. CL synthase (1-16:0, 2-16:1, 3-16:1, 4-18:1), mitochondrial membrane (No1), encoded by CRD1.
- CDP-diacylglycerol (1-16:1, 2-16:1) [mitochondrial membrane] + phosphatidylglycerol (1-16:1, 2-18:1) [mitochondrial membrane] + 0.135369 prot_Q07560 [cytoplasm] => H+ [mitochondrial membrane] + CMP [mitochondrial membrane] + cardiolipin (1-16:1, 2-16:1, 3-16:1, 4-18:1) [mitochondrial membrane]. CL synthase (1-16:1, 2-16:1, 3-16:1, 4-18:1), mitochondrial membrane (No1), encoded by CRD1.
- CDP-diacylglycerol (1-18:0, 2-16:1) [mitochondrial membrane] + phosphatidylglycerol (1-16:1, 2-18:1) [mitochondrial membrane] + 0.135369 prot_Q07560 [cytoplasm] => H+ [mitochondrial membrane] + CMP [mitochondrial membrane] + cardiolipin (1-18:0, 2-16:1, 3-16:1, 4-18:1) [mitochondrial membrane]. CL synthase (1-18:0, 2-16:1, 3-16:1, 4-18:1), mitochondrial membrane (No1), encoded by CRD1.
- CDP-diacylglycerol (1-18:1, 2-16:1) [mitochondrial membrane] + phosphatidylglycerol (1-16:1, 2-18:1) [mitochondrial membrane] + 0.135369 prot_Q07560 [cytoplasm] => H+ [mitochondrial membrane] + CMP [mitochondrial membrane] + cardiolipin (1-18:1, 2-16:1, 3-16:1, 4-18:1) [mitochondrial membrane]. CL synthase (1-18:1, 2-16:1, 3-16:1, 4-18:1), mitochondrial membrane (No1), encoded by CRD1.
- CDP-diacylglycerol (1-16:0, 2-18:1) [mitochondrial membrane] + phosphatidylglycerol (1-16:1, 2-18:1) [mitochondrial membrane] + 0.135369 prot_Q07560 [cytoplasm] => H+ [mitochondrial membrane] + CMP [mitochondrial membrane] + cardiolipin (1-16:0, 2-18:1, 3-16:1, 4-18:1) [mitochondrial membrane]. CL synthase (1-16:0, 2-18:1, 3-16:1, 4-18:1), mitochondrial membrane (No1), encoded by CRD1.
- CDP-diacylglycerol (1-16:1, 2-18:1) [mitochondrial membrane] + phosphatidylglycerol (1-16:1, 2-18:1) [mitochondrial membrane] + 0.135369 prot_Q07560 [cytoplasm] => H+ [mitochondrial membrane] + CMP [mitochondrial membrane] + cardiolipin (1-16:1, 2-18:1, 3-16:1, 4-18:1) [mitochondrial membrane]. CL synthase (1-16:1, 2-18:1, 3-16:1, 4-18:1), mitochondrial membrane (No1), encoded by CRD1.
- H2O [mitochondrial membrane] + phosphatidylglycerol (1-16:1, 2-18:1) [mitochondrial membrane] + 1.32275e-05 prot_Q08959 [cytoplasm] => H+ [mitochondrial membrane] + glycerol 3-phosphate [mitochondrial membrane] + diglyceride (1-16:1, 2-18:1) [mitochondrial membrane]. PG phospholipase C (1-16:1, 2-18:1), mitochondrial membrane (No1), encoded by PGC1.
- diphosphate [mitochondrial membrane] + CDP-diacylglycerol (1-16:0, 2-16:1) [mitochondrial membrane] + 3.1141e-05 prot_P38221 [cytoplasm] => phosphatidate (1-16:0, 2-16:1) [mitochondrial membrane] + CTP [mitochondrial membrane] + H+ [mitochondrial membrane]. CDP-diacylglycerol synthase (1-16:0, 2-16:1), mitochondrial membrane (reversible) (No1), encoded by CDS1.
- CTP [mitochondrial membrane] + H+ [mitochondrial membrane] + phosphatidate (1-16:1, 2-16:1) [mitochondrial membrane] + 3.1141e-05 prot_P38221 [cytoplasm] => diphosphate [mitochondrial membrane] + CDP-diacylglycerol (1-16:1, 2-16:1) [mitochondrial membrane]. CDP-diacylglycerol synthase (1-16:1, 2-16:1), mitochondrial membrane (No1), encoded by CDS1.
- diphosphate [mitochondrial membrane] + CDP-diacylglycerol (1-16:1, 2-16:1) [mitochondrial membrane] + 3.1141e-05 prot_P38221 [cytoplasm] => CTP [mitochondrial membrane] + H+ [mitochondrial membrane] + phosphatidate (1-16:1, 2-16:1) [mitochondrial membrane]. CDP-diacylglycerol synthase (1-16:1, 2-16:1), mitochondrial membrane (reversible) (No1), encoded by CDS1.
- CTP [mitochondrial membrane] + H+ [mitochondrial membrane] + phosphatidate (1-18:0, 2-16:1) [mitochondrial membrane] + 3.1141e-05 prot_P38221 [cytoplasm] => diphosphate [mitochondrial membrane] + CDP-diacylglycerol (1-18:0, 2-16:1) [mitochondrial membrane]. CDP-diacylglycerol synthase (1-18:0, 2-16:1), mitochondrial membrane (No1), encoded by CDS1.
- diphosphate [mitochondrial membrane] + CDP-diacylglycerol (1-18:0, 2-16:1) [mitochondrial membrane] + 3.1141e-05 prot_P38221 [cytoplasm] => CTP [mitochondrial membrane] + H+ [mitochondrial membrane] + phosphatidate (1-18:0, 2-16:1) [mitochondrial membrane]. CDP-diacylglycerol synthase (1-18:0, 2-16:1), mitochondrial membrane (reversible) (No1), encoded by CDS1.
- CTP [mitochondrial membrane] + H+ [mitochondrial membrane] + phosphatidate (1-18:1, 2-16:1) [mitochondrial membrane] + 3.1141e-05 prot_P38221 [cytoplasm] => diphosphate [mitochondrial membrane] + CDP-diacylglycerol (1-18:1, 2-16:1) [mitochondrial membrane]. CDP-diacylglycerol synthase (1-18:1, 2-16:1), mitochondrial membrane (No1), encoded by CDS1.
- diphosphate [mitochondrial membrane] + CDP-diacylglycerol (1-18:1, 2-16:1) [mitochondrial membrane] + 3.1141e-05 prot_P38221 [cytoplasm] => CTP [mitochondrial membrane] + H+ [mitochondrial membrane] + phosphatidate (1-18:1, 2-16:1) [mitochondrial membrane]. CDP-diacylglycerol synthase (1-18:1, 2-16:1), mitochondrial membrane (reversible) (No1), encoded by CDS1.
- CTP [mitochondrial membrane] + H+ [mitochondrial membrane] + phosphatidate (1-16:0, 2-18:1) [mitochondrial membrane] + 3.1141e-05 prot_P38221 [cytoplasm] => diphosphate [mitochondrial membrane] + CDP-diacylglycerol (1-16:0, 2-18:1) [mitochondrial membrane]. CDP-diacylglycerol synthase (1-16:0, 2-18:1), mitochondrial membrane (No1), encoded by CDS1.
- diphosphate [mitochondrial membrane] + CDP-diacylglycerol (1-16:0, 2-18:1) [mitochondrial membrane] + 3.1141e-05 prot_P38221 [cytoplasm] => CTP [mitochondrial membrane] + H+ [mitochondrial membrane] + phosphatidate (1-16:0, 2-18:1) [mitochondrial membrane]. CDP-diacylglycerol synthase (1-16:0, 2-18:1), mitochondrial membrane (reversible) (No1), encoded by CDS1.
- CTP [mitochondrial membrane] + H+ [mitochondrial membrane] + phosphatidate (1-16:1, 2-18:1) [mitochondrial membrane] + 3.1141e-05 prot_P38221 [cytoplasm] => diphosphate [mitochondrial membrane] + CDP-diacylglycerol (1-16:1, 2-18:1) [mitochondrial membrane]. CDP-diacylglycerol synthase (1-16:1, 2-18:1), mitochondrial membrane (No1), encoded by CDS1.
- diphosphate [mitochondrial membrane] + CDP-diacylglycerol (1-16:1, 2-18:1) [mitochondrial membrane] + 3.1141e-05 prot_P38221 [cytoplasm] => CTP [mitochondrial membrane] + H+ [mitochondrial membrane] + phosphatidate (1-16:1, 2-18:1) [mitochondrial membrane]. CDP-diacylglycerol synthase (1-16:1, 2-18:1), mitochondrial membrane (reversible) (No1), encoded by CDS1.

Subsystem: Glycerophospholipid metabolism